One subsystem of AGORA2 Streptococcus agalactiae GB00020, a genome-scale metabolic model of Streptococcus agalactiae GB00020, version 2.01: 10 reactions and 11 genes.

1. 2 dehydropantoate formaldehyde lyase 3 methyl 2 oxobutanoate forming
   2-Dehydropantoate <=> 3-methyl-2-oxobutanoate + formaldehyde  (cytosol)
   Genes: SAG0305_RS113580

2. acyl-carrier protein synthase, EC 2.7.8.7
   apoprotein + CoA => acyl carrier protein + H+ + adenosine 3,5-bismonophosphate(4-)  (cytosol)
   Genes: SAG0305_RS116410 or (WP_000448264.1 or SAG0305_RS116335)

3. 2-dehydropantoate 2-reductase, EC 1.1.1.169
   2-Dehydropantoate + H+ + NADPH => NADP+ + (R)-Pantoate  (cytosol)
   Genes: 1154896.3.689.peg

4. Pantothenate Kinase, EC 2.7.1.33
   ATP + (R)-Pantothenate => D-4-Phosphopantothenate + ADP + H+  (cytosol)
   Genes: 1154896.3.1420_7.peg

5. Phosphopantothenate-Cysteine Ligase, EC 6.3.2.-, 6.3.2.5
   D-4-Phosphopantothenate + ATP + L-cysteine => N-((R)-4-Phosphopantothenoyl)-L-cysteine + AMP + H+ + Diphosphate  (cytosol)
   Genes: SAG0305_RS111510

6. Phosphopantothenoylcysteine Decarboxylase, EC 4.1.1.36
   N-((R)-4-Phosphopantothenoyl)-L-cysteine + H+ => CO2 + Pantetheine 4-phosphate  (cytosol)
   Genes: 1154896.3.1901.peg

7. Phosphopantetheine Adenylyltransferase (Ec 2.7.7.3)
   ATP + H+ + Pantetheine 4-phosphate => Dephospho-CoA + Diphosphate  (cytosol)
   Genes: 1154896.3.1702_15.peg

8. Dephospho Coenzyme A Kinase, EC 2.7.1.24
   ATP + Dephospho-CoA => ADP + CoA + H+  (cytosol)
   Genes: 1154896.3.1080_12.peg

9. ATP:Pantothenate 4-Phosphotransferase, EC 2.7.1.33
   ATP + pantetheine <=> ADP + H+ + Pantetheine 4-phosphate  (cytosol)
   Genes: 1154896.3.1420_7.peg

10. (R)-4-Phosphopantothenate:L-Cysteine Ligase Ec:6.3.2.5
   D-4-Phosphopantothenate + CTP + L-cysteine => N-((R)-4-Phosphopantothenoyl)-L-cysteine + CMP + H+ + Diphosphate  (cytosol)
   Genes: 1154896.3.1900.peg

Subsystem: CoA synthesis